Nicotinate and nicotinamide metabolism in Bombilactobacillus mellifer
Subsystem of Lactobacillus mellifer strain Bin4 (Tjmoutinho/Lactobacillus), a genome-scale metabolic model of Bombilactobacillus mellifer. It holds 9 reactions and 8 genes.
The model file names no subsystems; reactions are grouped by the subsystem or pathway that their identifiers have in BiGG, VMH, KEGG or MetaCyc, so a group may be only a fragment of its pathway.

reaction | equation | compartment | EC | gene rule | PMID
rxn00938_c: Nicotinamide amidohydrolase | H2O + Nicotinamide → NH3 + Niacin | cytosol | 3.5.1.19, 3.5.1.4 | 1218492_._5_._peg_._419 | -
rxn01265_c: Nicotinate D-ribonucleotide:diphosphate phosphoribosyltransferase | PPi + Nicotinate ribonucleotide ⇌ PRPP + Niacin | cytosol | 2.4.2.11 | 1218492_._5_._peg_._1350 | -
rxn02402_c: Nicotinate-nucleotide:pyrophosphate phosphoribosyltransferase (carboxylating) | H+ + PRPP + Quinolinate → CO2 + PPi + Nicotinate ribonucleotide | cytosol | 2.4.2.19 | 1218492_._5_._peg_._1345 | -
rxn02155_c: ATP:nicotinamide-nucleotide adenylyltransferase | ATP + Nicotinate ribonucleotide ⇌ PPi + Deamido-NAD | cytosol | 2.7.7.1, 2.7.7.18 | 1218492_._5_._peg_._695 or 1218492_._5_._peg_._695 | -
rxn00138_c: deamido-NAD+:ammonia ligase (AMP-forming) | ATP + NH3 + Deamido-NAD → NAD + PPi + AMP + 2 H+ | cytosol | 6.3.1.5, 6.3.5.1 | 1218492_._5_._peg_._1349 | -
rxn01671_c: ATP:N-ribosylnicotinamide 5'-phosphotransferase | ATP + N-Ribosylnicotinamide ⇌ ADP + H+ + Nicotinamide ribonucleotide | cytosol | 2.7.1.22 | 1218492_._5_._peg_._857 | -
rxn00105_c: ATP:nicotinamide-nucleotide adenylyltransferase | ATP + Nicotinamide ribonucleotide ⇌ NAD + PPi | cytosol | 2.7.7.1, 2.7.7.18 | 1218492_._5_._peg_._695 | -
rxn00077_c: ATP:NAD+ 2'-phosphotransferase | ATP + NAD ⇌ NADP + ADP + H+ | cytosol | 2.7.1.23 | 1218492_._5_._peg_._1290 | -
rxn07346_c: 2,6-dihydroxypseudooxynicotinehydrolase | H2O + 2,6-Dihydroxypseudooxynicotine ⇌ H+ + 2,6-Dihydroxypyridine + 4-Methylaminobutyrate | cytosol | 3.7.1.-, 3.7.1.19 | 1218492_._5_._peg_._613 | -

Genes: 1218492_._5_._peg_._1345, 1218492_._5_._peg_._419, 1218492_._5_._peg_._695, 1218492_._5_._peg_._1350, 1218492_._5_._peg_._857, 1218492_._5_._peg_._1290, 1218492_._5_._peg_._613, 1218492_._5_._peg_._1349